One subsystem of modelPP_Insulin (edkerk/pcSecYeastSpecies), a genome-scale metabolic model of Komagataella phaffii GS115: 6211 reactions and 186 genes (part 6 of 32).
The model file names no subsystems; reactions are grouped by the subsystem or pathway that their identifiers have in BiGG, VMH, KEGG or MetaCyc, so a group may be only a fragment of its pathway.

reaction | equation | compartment | EC | gene rule | PMID
TYRt2r_no_2_rvs_complex_formation | PAS_chr1-1_0030_folding [cell envelope] => TYRt2r_no_2_rvs_complex [cytoplasm] | several | - | - | -
VALt2r_no_2_fwd_complex_formation | PAS_chr1-1_0030_folding [cell envelope] => VALt2r_no_2_fwd_complex [cytoplasm] | several | - | - | -
VALt2r_no_2_rvs_complex_formation | PAS_chr1-1_0030_folding [cell envelope] => VALt2r_no_2_rvs_complex [cytoplasm] | several | - | - | -
PAS_chr1-1_0044 Signal peptidase | H2O [cytoplasm] + PAS_chr1-1_0044_translocate_3 [cytoplasm] => PAS_chr1-1_0044 [endoplasmic reticulum] + PAS_chr1-1_0044_sp [endoplasmic reticulum] | several | - | - | -
PAS_chr1-1_0044_export sp to cytosol | PAS_chr1-1_0044_sp [endoplasmic reticulum] => PAS_chr1-1_0044_sp [cytoplasm] | several | - | - | -
PAS chr1-1 0044 OG M1 M9 ERADM sec Sbh1p Sss1p Ssh1p Cdc48p Ubx2p Ufd1p Npl4p complex | 8 Ubiquitin_for_Transfer [cytoplasm] + PAS_chr1-1_0044_OG_M1_M9_misf_G5 [endoplasmic reticulum] => 8 Ubiquitin [cytoplasm] + PAS_chr1-1_0044_OG_M1_M9_misf_G6 [cytoplasm] | several | - | - | -
PAS chr1-1 0044 OG M1 M9 ERAD sec Dsk2p Rad23p Png1p Uba1p complex | PAS_chr1-1_0044_OG_M1_M9_misf_G6 [cytoplasm] => 2 N-Acetyl-D-glucosamine 1-phosphate [cytoplasm] + 8 D-Mannose [endoplasmic reticulum] + PAS_chr1-1_0044_misfolding [cytoplasm] | several | - | - | -
PAS_chr1-1_0044_OG_M1_M8_COPII_common_ERGLA_Sec12p_Sar1p_Sec23p_Sec24p_Erv29p COPII formation | PAS_chr1-1_0044_OG_M1_M8_COP_coated [endoplasmic reticulum] => PAS_chr1-1_0044_OG_M1_M8_COP_coated [cytoplasm] | several | - | - | -
PAS_chr1-1_0044_OG_M1_M8_COPII_common_ERGLA_Ypt1p_Uso1p_bug1p_Bet3p_Bet5p_Trs20p_Trs23p_Trs31p_Trs33p COPII fusion | H2O [cytoplasm] + GTP [cytoplasm] + PAS_chr1-1_0044_OG_M1_M8_COP_coated [cytoplasm] => H+ [cytoplasm] + Phosphate [cytoplasm] + GDP [cytoplasm] + PAS_chr1-1_0044_OG_M1_M8 [Golgi] | several | - | - | -
PAS chr1-1 0044 OG M1 M8 GNG G4 GOG G1 mature GLER COPI formation Arf1p Gea2p Rer1p Erd2p Cop1p Sec26p Sec27p Sec21p Ret2p Sec28p Ret3p | 2 H2O [cytoplasm] + 2 GTP [cytoplasm] + PAS_chr1-1_0044_OG_M1_M8_GNG_G4_GOG_G1_mature [Golgi] => 2 H+ [cytoplasm] + 2 Phosphate [cytoplasm] + 2 GDP [cytoplasm] + PAS_chr1-1_0044_OG_M1_M8_GNG_G4_GOG_G1_mature_COPI_G1 [cytoplasm] | several | - | - | -
PAS chr1-1 0044 OG M1 M8 GNG G4 GOG G1 mature GLER COPI uncoating and fission Rer1p Ret2p Cop1p Sec27p Sec21p Bet1p | PAS_chr1-1_0044_OG_M1_M8_GNG_G4_GOG_G1_mature_COPI_G1 [cytoplasm] => PAS_chr1-1_0044_mature [endoplasmic reticulum] | several | - | - | -
PAS_chr1-1_0044_OG_M1_M8_GNG_G4_GOG_G1_mature_GLER3_final demand | PAS_chr1-1_0044_mature [endoplasmic reticulum] => PAS_chr1-1_0044_folding [endoplasmic reticulum membrane] | several | - | - | -
ACGPID_no_1_fwd_complex_formation | PAS_chr1-1_0044_folding [endoplasmic reticulum membrane] => ACGPID_no_1_fwd_complex [cytoplasm] | several | - | - | -
Importing PAS_chr1-1_0047 into m | PAS_chr1-1_0047_peptide [cytoplasm] => PAS_chr1-1_0047_peptide [mitochondrion] | several | - | - | -
export PAS_chr1-1_0047 subunit from m | PAS_chr1-1_0047_subunit [mitochondrion] => PAS_chr1-1_0047_subunit [cytoplasm] | several | - | - | -
export PAS_chr1-1_0047 subunit from m | PAS_chr1-1_0047_subunit [mitochondrion] => PAS_chr1-1_0047_subunit [cytoplasm] | several | - | - | -
Importing PAS_chr1-1_0050 into m | PAS_chr1-1_0050_peptide [cytoplasm] => PAS_chr1-1_0050_peptide [mitochondrion] | several | - | - | -
export PAS_chr1-1_0050 subunit from m | PAS_chr1-1_0050_subunit [mitochondrion] => PAS_chr1-1_0050_subunit [cytoplasm] | several | - | - | -
export PAS_chr1-1_0050 subunit from m | PAS_chr1-1_0050_subunit [mitochondrion] => PAS_chr1-1_0050_subunit [cytoplasm] | several | - | - | -
PAS_chr1-1_0063_Post_translation_PSTA_sec_BIP_NEFS_complex | 17 H2O [cytoplasm] + 17 ATP [cytoplasm] + PAS_chr1-1_0063_translocate_3 [cytoplasm] => 17 H+ [cytoplasm] + 17 Phosphate [cytoplasm] + 17 ADP [cytoplasm] + PAS_chr1-1_0063 [endoplasmic reticulum] | several | - | - | -
PAS_chr1-1_0063_Signal peptidase | H2O [cytoplasm] + PAS_chr1-1_0063_translocate_3 [cytoplasm] => PAS_chr1-1_0063 [endoplasmic reticulum] + PAS_chr1-1_0063_sp [endoplasmic reticulum] | several | - | - | -
PAS_chr1-1_0063_export sp to cytosol | PAS_chr1-1_0063_sp [endoplasmic reticulum] => PAS_chr1-1_0063_sp [cytoplasm] | several | - | - | -
PAS_chr1-1_0063_ERADM_sec_Sbh1p_Sss1p_Ssh1p_Cdc48p_Ubx2p_Ufd1p_Npl4p_complex | 8 Ubiquitin_for_Transfer [cytoplasm] + PAS_chr1-1_0063_misf_G5 [endoplasmic reticulum] => 8 Ubiquitin [cytoplasm] + PAS_chr1-1_0063_misf_G6 [cytoplasm] | several | - | - | -
PAS_chr1-1_0063_COPII_common_ERGLA_Sec12p_Sar1p_Sec23p_Sec24p_Erv29p COPII formation | PAS_chr1-1_0063_COP_coated [endoplasmic reticulum] => PAS_chr1-1_0063_COP_coated [cytoplasm] | several | - | - | -
PAS_chr1-1_0063_COPII_common_ERGLA_Ypt1p_Uso1p_bug1p_Bet3p_Bet5p_Trs20p_Trs23p_Trs31p_Trs33p COPII fusion | H2O [cytoplasm] + GTP [cytoplasm] + PAS_chr1-1_0063_COP_coated [cytoplasm] => H+ [cytoplasm] + Phosphate [cytoplasm] + GDP [cytoplasm] + PAS_chr1-1_0063 [Golgi] | several | - | - | -
PAS chr1-1 0063 mature GLER COPI formation Arf1p Gea2p Rer1p Erd2p Cop1p Sec26p Sec27p Sec21p Ret2p Sec28p Ret3p | 2 H2O [cytoplasm] + 2 GTP [cytoplasm] + PAS_chr1-1_0063_mature [Golgi] => 2 H+ [cytoplasm] + 2 Phosphate [cytoplasm] + 2 GDP [cytoplasm] + PAS_chr1-1_0063_mature_COPI_G1 [cytoplasm] | several | - | - | -
PAS chr1-1 0063 mature GLER COPI uncoating and fission Rer1p Ret2p Cop1p Sec27p Sec21p Bet1p | PAS_chr1-1_0063_mature_COPI_G1 [cytoplasm] => PAS_chr1-1_0063_mature [endoplasmic reticulum] | several | - | - | -
PAS_chr1-1_0063_mature_GLER3_final demand | PAS_chr1-1_0063_mature [endoplasmic reticulum] => PAS_chr1-1_0063_folding [endoplasmic reticulum membrane] | several | - | - | -
NTP10_no_1_fwd_complex_formation | PAS_chr1-1_0063_folding [endoplasmic reticulum membrane] => NTP10_no_1_fwd_complex [cytoplasm] | several | - | - | -
NTP5_no_1_fwd_complex_formation | PAS_chr1-1_0063_folding [endoplasmic reticulum membrane] => NTP5_no_1_fwd_complex [cytoplasm] | several | - | - | -
NTP7_no_1_fwd_complex_formation | PAS_chr1-1_0063_folding [endoplasmic reticulum membrane] => NTP7_no_1_fwd_complex [cytoplasm] | several | - | - | -
NTP9_no_1_fwd_complex_formation | PAS_chr1-1_0063_folding [endoplasmic reticulum membrane] => NTP9_no_1_fwd_complex [cytoplasm] | several | - | - | -
NDP11_no_1_fwd_complex_formation | PAS_chr1-1_0063_folding [endoplasmic reticulum membrane] => NDP11_no_1_fwd_complex [cytoplasm] | several | - | - | -
NDP10_no_1_fwd_complex_formation | PAS_chr1-1_0063_folding [endoplasmic reticulum membrane] => NDP10_no_1_fwd_complex [cytoplasm] | several | - | - | -
NDP12_no_1_fwd_complex_formation | PAS_chr1-1_0063_folding [endoplasmic reticulum membrane] => NDP12_no_1_fwd_complex [cytoplasm] | several | - | - | -
NTP4_no_1_fwd_complex_formation | PAS_chr1-1_0063_folding [endoplasmic reticulum membrane] => NTP4_no_1_fwd_complex [cytoplasm] | several | - | - | -
ATPH1_no_1_fwd_complex_formation | PAS_chr1-1_0063_folding [endoplasmic reticulum membrane] => ATPH1_no_1_fwd_complex [cytoplasm] | several | - | - | -
NDP1_no_1_fwd_complex_formation | PAS_chr1-1_0063_folding [endoplasmic reticulum membrane] => NDP1_no_1_fwd_complex [cytoplasm] | several | - | - | -
NDP7_no_1_fwd_complex_formation | PAS_chr1-1_0063_folding [endoplasmic reticulum membrane] => NDP7_no_1_fwd_complex [cytoplasm] | several | - | - | -
GTPH1_no_1_fwd_complex_formation | PAS_chr1-1_0063_folding [endoplasmic reticulum membrane] => GTPH1_no_1_fwd_complex [cytoplasm] | several | - | - | -
NDP3_no_1_fwd_complex_formation | PAS_chr1-1_0063_folding [endoplasmic reticulum membrane] => NDP3_no_1_fwd_complex [cytoplasm] | several | - | - | -
UTPH1_no_1_fwd_complex_formation | PAS_chr1-1_0063_folding [endoplasmic reticulum membrane] => UTPH1_no_1_fwd_complex [cytoplasm] | several | - | - | -
PAS_chr1-1_0069_Post_translation_PSTA_sec_BIP_NEFS_complex | 14 H2O [cytoplasm] + 14 ATP [cytoplasm] + PAS_chr1-1_0069_translocate_3 [cytoplasm] => 14 H+ [cytoplasm] + 14 Phosphate [cytoplasm] + 14 ADP [cytoplasm] + PAS_chr1-1_0069 [endoplasmic reticulum] | several | - | - | -
PAS_chr1-1_0069_Signal peptidase | H2O [cytoplasm] + PAS_chr1-1_0069_translocate_3 [cytoplasm] => PAS_chr1-1_0069 [endoplasmic reticulum] + PAS_chr1-1_0069_sp [endoplasmic reticulum] | several | - | - | -
PAS_chr1-1_0069_export sp to cytosol | PAS_chr1-1_0069_sp [endoplasmic reticulum] => PAS_chr1-1_0069_sp [cytoplasm] | several | - | - | -
PAS chr1-1 0069 OG M1 M9 ERADM sec Sbh1p Sss1p Ssh1p Cdc48p Ubx2p Ufd1p Npl4p complex | 8 Ubiquitin_for_Transfer [cytoplasm] + PAS_chr1-1_0069_OG_M1_M9_misf_G5 [endoplasmic reticulum] => 8 Ubiquitin [cytoplasm] + PAS_chr1-1_0069_OG_M1_M9_misf_G6 [cytoplasm] | several | - | - | -
PAS chr1-1 0069 OG M1 M9 ERAD sec Dsk2p Rad23p Png1p Uba1p complex | PAS_chr1-1_0069_OG_M1_M9_misf_G6 [cytoplasm] => 2 N-Acetyl-D-glucosamine 1-phosphate [cytoplasm] + 8 D-Mannose [endoplasmic reticulum] + PAS_chr1-1_0069_misfolding [cytoplasm] | several | - | - | -
PAS_chr1-1_0069_OG_M1_M8_COPII_common_ERGLA_Sec12p_Sar1p_Sec23p_Sec24p_Erv29p COPII formation | PAS_chr1-1_0069_OG_M1_M8_COP_coated [endoplasmic reticulum] => PAS_chr1-1_0069_OG_M1_M8_COP_coated [cytoplasm] | several | - | - | -
PAS_chr1-1_0069_OG_M1_M8_COPII_common_ERGLA_Ypt1p_Uso1p_bug1p_Bet3p_Bet5p_Trs20p_Trs23p_Trs31p_Trs33p COPII fusion | H2O [cytoplasm] + GTP [cytoplasm] + PAS_chr1-1_0069_OG_M1_M8_COP_coated [cytoplasm] => H+ [cytoplasm] + Phosphate [cytoplasm] + GDP [cytoplasm] + PAS_chr1-1_0069_OG_M1_M8 [Golgi] | several | - | - | -
PAS chr1-1 0069 OG M1 M8 GNG G4 GOG G1 mature GLER COPI formation Arf1p Gea2p Rer1p Erd2p Cop1p Sec26p Sec27p Sec21p Ret2p Sec28p Ret3p | 2 H2O [cytoplasm] + 2 GTP [cytoplasm] + PAS_chr1-1_0069_OG_M1_M8_GNG_G4_GOG_G1_mature [Golgi] => 2 H+ [cytoplasm] + 2 Phosphate [cytoplasm] + 2 GDP [cytoplasm] + PAS_chr1-1_0069_OG_M1_M8_GNG_G4_GOG_G1_mature_COPI_G1 [cytoplasm] | several | - | - | -
PAS chr1-1 0069 OG M1 M8 GNG G4 GOG G1 mature GLER COPI uncoating and fission Rer1p Ret2p Cop1p Sec27p Sec21p Bet1p | PAS_chr1-1_0069_OG_M1_M8_GNG_G4_GOG_G1_mature_COPI_G1 [cytoplasm] => PAS_chr1-1_0069_mature [endoplasmic reticulum] | several | - | - | -
PAS_chr1-1_0069_OG_M1_M8_GNG_G4_GOG_G1_mature_GLER3_final demand | PAS_chr1-1_0069_mature [endoplasmic reticulum] => PAS_chr1-1_0069_folding [endoplasmic reticulum membrane] | several | - | - | -
GLYCt2_no_1_fwd_complex_formation | PAS_chr1-1_0069_folding [endoplasmic reticulum membrane] => GLYCt2_no_1_fwd_complex [cytoplasm] | several | - | - | -
PAS_chr1-1_0081_Post_translation_PSTA_sec_BIP_NEFS_complex | 8 H2O [cytoplasm] + 8 ATP [cytoplasm] + PAS_chr1-1_0081_translocate_3 [cytoplasm] => 8 H+ [cytoplasm] + 8 Phosphate [cytoplasm] + 8 ADP [cytoplasm] + PAS_chr1-1_0081 [endoplasmic reticulum] | several | - | - | -
PAS_chr1-1_0081_Signal peptidase | H2O [cytoplasm] + PAS_chr1-1_0081_translocate_3 [cytoplasm] => PAS_chr1-1_0081 [endoplasmic reticulum] + PAS_chr1-1_0081_sp [endoplasmic reticulum] | several | - | - | -
PAS_chr1-1_0081_export sp to cytosol | PAS_chr1-1_0081_sp [endoplasmic reticulum] => PAS_chr1-1_0081_sp [cytoplasm] | several | - | - | -
PAS_chr1-1_0081_Survaliancecplx formation of misfoled protein_Yos9p_Hrd1p_Hrd3p | 8 Ubiquitin_for_Transfer [cytoplasm] + PAS_chr1-1_0081_misf_G5 [endoplasmic reticulum] => 8 Ubiquitin [cytoplasm] + PAS_chr1-1_0081_misf_G6 [cytoplasm] | several | - | - | -
PAS_chr1-1_0081_COPII_common_ERGLA_Sec12p_Sar1p_Sec23p_Sec24p_Erv29p COPII formation | PAS_chr1-1_0081_COP_coated [endoplasmic reticulum] => PAS_chr1-1_0081_COP_coated [cytoplasm] | several | - | - | -
PAS_chr1-1_0081_COPII_common_ERGLA_Ypt1p_Uso1p_bug1p_Bet3p_Bet5p_Trs20p_Trs23p_Trs31p_Trs33p COPII fusion | H2O [cytoplasm] + GTP [cytoplasm] + PAS_chr1-1_0081_COP_coated [cytoplasm] => H+ [cytoplasm] + Phosphate [cytoplasm] + GDP [cytoplasm] + PAS_chr1-1_0081 [Golgi] | several | - | - | -
PAS chr1-1 0081 mature transportFromGolgiToOthercompartment | PAS_chr1-1_0081_mature [Golgi] => PAS_chr1-1_0081_folding [mitochondrion] | several | - | - | -
H2Stm_no_1_fwd_complex_formation | PAS_chr1-1_0081_folding [mitochondrion] => H2Stm_no_1_fwd_complex [cytoplasm] | several | - | - | -
H2Stm_no_1_rvs_complex_formation | PAS_chr1-1_0081_folding [mitochondrion] => H2Stm_no_1_rvs_complex [cytoplasm] | several | - | - | -
OAAt2m_no_1_fwd_complex_formation | PAS_chr1-1_0081_folding [mitochondrion] => OAAt2m_no_1_fwd_complex [cytoplasm] | several | - | - | -
PAS_chr1-1_0103 Signal peptidase | H2O [cytoplasm] + PAS_chr1-1_0103_translocate_3 [cytoplasm] => PAS_chr1-1_0103 [endoplasmic reticulum] + PAS_chr1-1_0103_sp [endoplasmic reticulum] | several | - | - | -
PAS_chr1-1_0103_export sp to cytosol | PAS_chr1-1_0103_sp [endoplasmic reticulum] => PAS_chr1-1_0103_sp [cytoplasm] | several | - | - | -
PAS_chr1-1_0103_OG_M1_M9_Survaliancecplx formation of misfoled protein_Yos9p_Hrd1p_Hrd3p | 8 Ubiquitin_for_Transfer [cytoplasm] + PAS_chr1-1_0103_OG_M1_M9_misf_G5 [endoplasmic reticulum] => 8 Ubiquitin [cytoplasm] + PAS_chr1-1_0103_OG_M1_M9_misf_G6 [cytoplasm] | several | - | - | -
PAS chr1-1 0103 OG M1 M9 ERAD sec Dsk2p Rad23p Png1p Uba1p complex | PAS_chr1-1_0103_OG_M1_M9_misf_G6 [cytoplasm] => 2 N-Acetyl-D-glucosamine 1-phosphate [cytoplasm] + 9 D-Mannose [endoplasmic reticulum] + PAS_chr1-1_0103_misfolding [cytoplasm] | several | - | - | -
PAS_chr1-1_0103_OG_M1_M8_COPII_common_ERGLA_Sec12p_Sar1p_Sec23p_Sec24p_Erv29p COPII formation | PAS_chr1-1_0103_OG_M1_M8_COP_coated [endoplasmic reticulum] => PAS_chr1-1_0103_OG_M1_M8_COP_coated [cytoplasm] | several | - | - | -
PAS_chr1-1_0103_OG_M1_M8_COPII_common_ERGLA_Ypt1p_Uso1p_Bet3p_Bet5p_Trs20p_Trs23p_Trs31p_Trs33p COPII fusion | H2O [cytoplasm] + GTP [cytoplasm] + PAS_chr1-1_0103_OG_M1_M8_COP_coated [cytoplasm] => H+ [cytoplasm] + Phosphate [cytoplasm] + GDP [cytoplasm] + PAS_chr1-1_0103_OG_M1_M8 [Golgi] | several | - | - | -
PAS chr1-1 0103 OG M1 M8 GNG G4 GOG G1 mature HDSVI Arf1p Pep12p Swa2p Chc1p Clc1p Apl4p Apl2p Apm1p Aps1p | H2O [cytoplasm] + GTP [cytoplasm] + PAS_chr1-1_0103_OG_M1_M8_GNG_G4_GOG_G1_mature [Golgi] => H+ [cytoplasm] + Phosphate [cytoplasm] + GDP [cytoplasm] + PAS_chr1-1_0103_OG_M1_M8_GNG_G4_GOG_G1_mature [cell envelope] | several | - | - | -
PAS chr1-1 0103 OG M1 M8 GNG G4 GOG G1 mature HDSVII Vps1p Chc1p Clc1p | H2O [cytoplasm] + GTP [cytoplasm] + PAS_chr1-1_0103_OG_M1_M8_GNG_G4_GOG_G1_mature [cell envelope] => H+ [cytoplasm] + Phosphate [cytoplasm] + GDP [cytoplasm] + PAS_chr1-1_0103_folding [extracellular] | several | - | - | -
CHTNDA_no_1_fwd_complex_formation | PAS_chr1-1_0103_folding [extracellular] => CHTNDA_no_1_fwd_complex [cytoplasm] | several | - | - | -
CHTNDAe_no_1_fwd_complex_formation | PAS_chr1-1_0103_folding [extracellular] => CHTNDAe_no_1_fwd_complex [cytoplasm] | several | - | - | -
PAS_chr1-1_0117_Post_translation_PSTA_sec_BIP_NEFS_complex | 31 H2O [cytoplasm] + 31 ATP [cytoplasm] + PAS_chr1-1_0117_translocate_3 [cytoplasm] => 31 H+ [cytoplasm] + 31 Phosphate [cytoplasm] + 31 ADP [cytoplasm] + PAS_chr1-1_0117 [endoplasmic reticulum] | several | - | - | -
PAS_chr1-1_0117_Signal peptidase | H2O [cytoplasm] + PAS_chr1-1_0117_translocate_3 [cytoplasm] => PAS_chr1-1_0117 [endoplasmic reticulum] + PAS_chr1-1_0117_sp [endoplasmic reticulum] | several | - | - | -
PAS_chr1-1_0117_export sp to cytosol | PAS_chr1-1_0117_sp [endoplasmic reticulum] => PAS_chr1-1_0117_sp [cytoplasm] | several | - | - | -
PAS_chr1-1_0117_Survaliancecplx formation of misfoled protein_Yos9p_Hrd1p_Hrd3p | 8 Ubiquitin_for_Transfer [cytoplasm] + PAS_chr1-1_0117_misf_G5 [endoplasmic reticulum] => 8 Ubiquitin [cytoplasm] + PAS_chr1-1_0117_misf_G6 [cytoplasm] | several | - | - | -
PAS_chr1-1_0117_COPII_common_ERGLA_Sec12p_Sar1p_Sec23p_Sec24p_Erv29p COPII formation | PAS_chr1-1_0117_COP_coated [endoplasmic reticulum] => PAS_chr1-1_0117_COP_coated [cytoplasm] | several | - | - | -
PAS_chr1-1_0117_COPII_common_ERGLA_Ypt1p_Uso1p_bug1p_Bet3p_Bet5p_Trs20p_Trs23p_Trs31p_Trs33p COPII fusion | H2O [cytoplasm] + GTP [cytoplasm] + PAS_chr1-1_0117_COP_coated [cytoplasm] => H+ [cytoplasm] + Phosphate [cytoplasm] + GDP [cytoplasm] + PAS_chr1-1_0117 [Golgi] | several | - | - | -
PAS chr1-1 0117 mature LDSV Arf1p Sec3p Sec5p Sec6p Sec8p Sec10p Sec15p Exo70p Exo84p Sec4p Chc1p Clc1p | H2O [cytoplasm] + GTP [cytoplasm] + PAS_chr1-1_0117_mature [Golgi] => H+ [cytoplasm] + Phosphate [cytoplasm] + GDP [cytoplasm] + PAS_chr1-1_0117_folding [cell envelope] | several | - | - | -
NTP1_no_7_fwd_complex_formation | PAS_chr1-1_0117_folding [cell envelope] => NTP1_no_7_fwd_complex [cytoplasm] | several | - | - | -
Importing PAS_chr1-1_0124 into m | PAS_chr1-1_0124_peptide [cytoplasm] => PAS_chr1-1_0124_peptide [mitochondrion] | several | - | - | -
export PAS_chr1-1_0124 subunit from m | PAS_chr1-1_0124_subunit [mitochondrion] => PAS_chr1-1_0124_subunit [cytoplasm] | several | - | - | -
export PAS_chr1-1_0124 subunit from m | PAS_chr1-1_0124_subunit [mitochondrion] => PAS_chr1-1_0124_subunit [cytoplasm] | several | - | - | -
PAS_chr1-1_0127 Signal peptidase | H2O [cytoplasm] + PAS_chr1-1_0127_translocate_3 [cytoplasm] => PAS_chr1-1_0127 [endoplasmic reticulum] + PAS_chr1-1_0127_sp [endoplasmic reticulum] | several | - | - | -
PAS_chr1-1_0127_export sp to cytosol | PAS_chr1-1_0127_sp [endoplasmic reticulum] => PAS_chr1-1_0127_sp [cytoplasm] | several | - | - | -
PAS_chr1-1_0127_M9_Survaliancecplx formation of misfoled protein_Yos9p_Hrd1p_Hrd3p | 8 Ubiquitin_for_Transfer [cytoplasm] + PAS_chr1-1_0127_M9_misf_G5 [endoplasmic reticulum] => 8 Ubiquitin [cytoplasm] + PAS_chr1-1_0127_M9_misf_G6 [cytoplasm] | several | - | - | -
PAS chr1-1 0127 M9 ERAD sec Dsk2p Rad23p Png1p Uba1p complex | PAS_chr1-1_0127_M9_misf_G6 [cytoplasm] => 2 N-Acetyl-D-glucosamine 1-phosphate [cytoplasm] + 7 D-Mannose [endoplasmic reticulum] + PAS_chr1-1_0127_misfolding [cytoplasm] | several | - | - | -
PAS_chr1-1_0127_M8_COPII_common_ERGLA_Sec12p_Sar1p_Sec23p_Sec24p_Erv29p COPII formation | PAS_chr1-1_0127_M8_COP_coated [endoplasmic reticulum] => PAS_chr1-1_0127_M8_COP_coated [cytoplasm] | several | - | - | -
PAS_chr1-1_0127_M8_COPII_common_ERGLA_Ypt1p_Uso1p_Bet3p_Bet5p_Trs20p_Trs23p_Trs31p_Trs33p COPII fusion | H2O [cytoplasm] + GTP [cytoplasm] + PAS_chr1-1_0127_M8_COP_coated [cytoplasm] => H+ [cytoplasm] + Phosphate [cytoplasm] + GDP [cytoplasm] + PAS_chr1-1_0127_M8 [Golgi] | several | - | - | -
PAS chr1-1 0127 M8 GNG G4 mature HDSVI Arf1p Pep12p Swa2p Chc1p Clc1p Apl4p Apl2p Apm1p Aps1p | H2O [cytoplasm] + GTP [cytoplasm] + PAS_chr1-1_0127_M8_GNG_G4_mature [Golgi] => H+ [cytoplasm] + Phosphate [cytoplasm] + GDP [cytoplasm] + PAS_chr1-1_0127_M8_GNG_G4_mature [cell envelope] | several | - | - | -
PAS chr1-1 0127 M8 GNG G4 mature HDSVII Vps1p Chc1p Clc1p | H2O [cytoplasm] + GTP [cytoplasm] + PAS_chr1-1_0127_M8_GNG_G4_mature [cell envelope] => H+ [cytoplasm] + Phosphate [cytoplasm] + GDP [cytoplasm] + PAS_chr1-1_0127_folding [extracellular] | several | - | - | -
BBHOX_no_1_fwd_complex_formation | PAS_chr1-1_0127_folding [extracellular] => BBHOX_no_1_fwd_complex [cytoplasm] | several | - | - | -
Importing PAS_chr1-1_0129 into m | PAS_chr1-1_0129_peptide [cytoplasm] => PAS_chr1-1_0129_peptide [mitochondrion] | several | - | - | -
export PAS_chr1-1_0129 subunit from m | PAS_chr1-1_0129_subunit [mitochondrion] => PAS_chr1-1_0129_subunit [cytoplasm] | several | - | - | -
export PAS_chr1-1_0129 subunit from m | PAS_chr1-1_0129_subunit [mitochondrion] => PAS_chr1-1_0129_subunit [cytoplasm] | several | - | - | -
Importing PAS_chr1-1_0155 into n | PAS_chr1-1_0155_peptide [cytoplasm] => PAS_chr1-1_0155_peptide [nucleus] | several | - | - | -
export PAS_chr1-1_0155 subunit from n | PAS_chr1-1_0155_subunit [nucleus] => PAS_chr1-1_0155_subunit [cytoplasm] | several | - | - | -
export PAS_chr1-1_0155 subunit from n | PAS_chr1-1_0155_subunit [nucleus] => PAS_chr1-1_0155_subunit [cytoplasm] | several | - | - | -
PAS_chr1-1_0158_Post_translation_PSTA_sec_BIP_NEFS_complex | 7 H2O [cytoplasm] + 7 ATP [cytoplasm] + PAS_chr1-1_0158_translocate_3 [cytoplasm] => 7 H+ [cytoplasm] + 7 Phosphate [cytoplasm] + 7 ADP [cytoplasm] + PAS_chr1-1_0158 [endoplasmic reticulum] | several | - | - | -
PAS_chr1-1_0158_Signal peptidase | H2O [cytoplasm] + PAS_chr1-1_0158_translocate_3 [cytoplasm] => PAS_chr1-1_0158 [endoplasmic reticulum] + PAS_chr1-1_0158_sp [endoplasmic reticulum] | several | - | - | -
PAS_chr1-1_0158_export sp to cytosol | PAS_chr1-1_0158_sp [endoplasmic reticulum] => PAS_chr1-1_0158_sp [cytoplasm] | several | - | - | -
PAS_chr1-1_0158_Survaliancecplx formation of misfoled protein_Yos9p_Hrd1p_Hrd3p | 8 Ubiquitin_for_Transfer [cytoplasm] + PAS_chr1-1_0158_misf_G5 [endoplasmic reticulum] => 8 Ubiquitin [cytoplasm] + PAS_chr1-1_0158_misf_G6 [cytoplasm] | several | - | - | -
PAS_chr1-1_0158_COPII_common_ERGLA_Sec12p_Sar1p_Sec23p_Sec24p_Erv29p COPII formation | PAS_chr1-1_0158_COP_coated [endoplasmic reticulum] => PAS_chr1-1_0158_COP_coated [cytoplasm] | several | - | - | -
PAS_chr1-1_0158_COPII_common_ERGLA_Ypt1p_Uso1p_bug1p_Bet3p_Bet5p_Trs20p_Trs23p_Trs31p_Trs33p COPII fusion | H2O [cytoplasm] + GTP [cytoplasm] + PAS_chr1-1_0158_COP_coated [cytoplasm] => H+ [cytoplasm] + Phosphate [cytoplasm] + GDP [cytoplasm] + PAS_chr1-1_0158 [Golgi] | several | - | - | -
PAS chr1-1 0158 mature LDSV Arf1p Sec3p Sec5p Sec6p Sec8p Sec10p Sec15p Exo70p Exo84p Sec4p Chc1p Clc1p | H2O [cytoplasm] + GTP [cytoplasm] + PAS_chr1-1_0158_mature [Golgi] => H+ [cytoplasm] + Phosphate [cytoplasm] + GDP [cytoplasm] + PAS_chr1-1_0158_folding [cell envelope] | several | - | - | -
NH4ti_no_1_fwd_complex_formation | PAS_chr1-1_0158_folding [cell envelope] => NH4ti_no_1_fwd_complex [cytoplasm] | several | - | - | -
Importing PAS_chr1-1_0169 into m | PAS_chr1-1_0169_peptide [cytoplasm] => PAS_chr1-1_0169_peptide [mitochondrion] | several | - | - | -
export PAS_chr1-1_0169 subunit from m | PAS_chr1-1_0169_subunit [mitochondrion] => PAS_chr1-1_0169_subunit [cytoplasm] | several | - | - | -
export PAS_chr1-1_0169 subunit from m | PAS_chr1-1_0169_subunit [mitochondrion] => PAS_chr1-1_0169_subunit [cytoplasm] | several | - | - | -
PAS_chr1-1_0172_Post_translation_PSTA_sec_BIP_NEFS_complex | 3 H2O [cytoplasm] + 3 ATP [cytoplasm] + PAS_chr1-1_0172_translocate_3 [cytoplasm] => 3 H+ [cytoplasm] + 3 Phosphate [cytoplasm] + 3 ADP [cytoplasm] + PAS_chr1-1_0172 [endoplasmic reticulum] | several | - | - | -
PAS_chr1-1_0172_Signal peptidase | H2O [cytoplasm] + PAS_chr1-1_0172_translocate_3 [cytoplasm] => PAS_chr1-1_0172 [endoplasmic reticulum] + PAS_chr1-1_0172_sp [endoplasmic reticulum] | several | - | - | -
PAS_chr1-1_0172_export sp to cytosol | PAS_chr1-1_0172_sp [endoplasmic reticulum] => PAS_chr1-1_0172_sp [cytoplasm] | several | - | - | -
PAS_chr1-1_0172_DSB_Survaliancecplx formation of misfoled protein_Yos9p_Hrd1p_Hrd3p | 8 Ubiquitin_for_Transfer [cytoplasm] + PAS_chr1-1_0172_DSB_misf_G5 [endoplasmic reticulum] => 8 Ubiquitin [cytoplasm] + PAS_chr1-1_0172_DSB_misf_G6 [cytoplasm] | several | - | - | -
PAS_chr1-1_0172_DSB_COPII_common_ERGLA_Sec12p_Sar1p_Sec23p_Sec24p_Erv29p COPII formation | PAS_chr1-1_0172_DSB_COP_coated [endoplasmic reticulum] => PAS_chr1-1_0172_DSB_COP_coated [cytoplasm] | several | - | - | -
PAS_chr1-1_0172_DSB_COPII_common_ERGLA_Ypt1p_Uso1p_Bet3p_Bet5p_Trs20p_Trs23p_Trs31p_Trs33p COPII fusion | H2O [cytoplasm] + GTP [cytoplasm] + PAS_chr1-1_0172_DSB_COP_coated [cytoplasm] => H+ [cytoplasm] + Phosphate [cytoplasm] + GDP [cytoplasm] + PAS_chr1-1_0172_DSB [Golgi] | several | - | - | -
PAS chr1-1 0172 DSB mature transportFromGolgiToOthercompartment | PAS_chr1-1_0172_DSB_mature [Golgi] => PAS_chr1-1_0172_folding [mitochondrion] | several | - | - | -
Importing PAS_chr1-1_0191 into m | PAS_chr1-1_0191_peptide [cytoplasm] => PAS_chr1-1_0191_peptide [mitochondrion] | several | - | - | -
export PAS_chr1-1_0191 subunit from m | PAS_chr1-1_0191_subunit [mitochondrion] => PAS_chr1-1_0191_subunit [cytoplasm] | several | - | - | -
export PAS_chr1-1_0191 subunit from m | PAS_chr1-1_0191_subunit [mitochondrion] => PAS_chr1-1_0191_subunit [cytoplasm] | several | - | - | -
Importing PAS_chr1-1_0200 into m | PAS_chr1-1_0200_peptide [cytoplasm] => PAS_chr1-1_0200_peptide [mitochondrion] | several | - | - | -
export PAS_chr1-1_0200 subunit from m | PAS_chr1-1_0200_subunit [mitochondrion] => PAS_chr1-1_0200_subunit [cytoplasm] | several | - | - | -
export PAS_chr1-1_0200 subunit from m | PAS_chr1-1_0200_subunit [mitochondrion] => PAS_chr1-1_0200_subunit [cytoplasm] | several | - | - | -
Importing PAS_chr1-1_0202 into m | PAS_chr1-1_0202_peptide [cytoplasm] => PAS_chr1-1_0202_peptide [mitochondrion] | several | - | - | -
export PAS_chr1-1_0202 subunit from m | PAS_chr1-1_0202_subunit [mitochondrion] => PAS_chr1-1_0202_subunit [cytoplasm] | several | - | - | -
export PAS_chr1-1_0202 subunit from m | PAS_chr1-1_0202_subunit [mitochondrion] => PAS_chr1-1_0202_subunit [cytoplasm] | several | - | - | -
PAS_chr1-1_0203_Post_translation_PSTA_sec_BIP_NEFS_complex | 15 H2O [cytoplasm] + 15 ATP [cytoplasm] + PAS_chr1-1_0203_translocate_3 [cytoplasm] => 15 H+ [cytoplasm] + 15 Phosphate [cytoplasm] + 15 ADP [cytoplasm] + PAS_chr1-1_0203 [endoplasmic reticulum] | several | - | - | -
PAS_chr1-1_0203_Signal peptidase | H2O [cytoplasm] + PAS_chr1-1_0203_translocate_3 [cytoplasm] => PAS_chr1-1_0203 [endoplasmic reticulum] + PAS_chr1-1_0203_sp [endoplasmic reticulum] | several | - | - | -
PAS_chr1-1_0203_export sp to cytosol | PAS_chr1-1_0203_sp [endoplasmic reticulum] => PAS_chr1-1_0203_sp [cytoplasm] | several | - | - | -
PAS_chr1-1_0203_M9_Survaliancecplx formation of misfoled protein_Yos9p_Hrd1p_Hrd3p | 8 Ubiquitin_for_Transfer [cytoplasm] + PAS_chr1-1_0203_M9_misf_G5 [endoplasmic reticulum] => 8 Ubiquitin [cytoplasm] + PAS_chr1-1_0203_M9_misf_G6 [cytoplasm] | several | - | - | -
PAS chr1-1 0203 M9 ERAD sec Dsk2p Rad23p Png1p Uba1p complex | PAS_chr1-1_0203_M9_misf_G6 [cytoplasm] => 2 N-Acetyl-D-glucosamine 1-phosphate [cytoplasm] + 7 D-Mannose [endoplasmic reticulum] + PAS_chr1-1_0203_misfolding [cytoplasm] | several | - | - | -
PAS_chr1-1_0203_M8_COPII_common_ERGLA_Sec12p_Sar1p_Sec23p_Sec24p_Erv29p COPII formation | PAS_chr1-1_0203_M8_COP_coated [endoplasmic reticulum] => PAS_chr1-1_0203_M8_COP_coated [cytoplasm] | several | - | - | -
PAS_chr1-1_0203_M8_COPII_common_ERGLA_Ypt1p_Uso1p_bug1p_Bet3p_Bet5p_Trs20p_Trs23p_Trs31p_Trs33p COPII fusion | H2O [cytoplasm] + GTP [cytoplasm] + PAS_chr1-1_0203_M8_COP_coated [cytoplasm] => H+ [cytoplasm] + Phosphate [cytoplasm] + GDP [cytoplasm] + PAS_chr1-1_0203_M8 [Golgi] | several | - | - | -
PAS chr1-1 0203 M8 GNG G4 mature LDSV Arf1p Sec3p Sec5p Sec6p Sec8p Sec10p Sec15p Exo70p Exo84p Sec4p Chc1p Clc1p | H2O [cytoplasm] + GTP [cytoplasm] + PAS_chr1-1_0203_M8_GNG_G4_mature [Golgi] => H+ [cytoplasm] + Phosphate [cytoplasm] + GDP [cytoplasm] + PAS_chr1-1_0203_folding [cell envelope] | several | - | - | -
AMETt2_no_1_fwd_complex_formation | PAS_chr1-1_0203_folding [cell envelope] => AMETt2_no_1_fwd_complex [cytoplasm] | several | - | - | -
ASNt2r_no_3_fwd_complex_formation | PAS_chr1-1_0203_folding [cell envelope] => ASNt2r_no_3_fwd_complex [cytoplasm] | several | - | - | -
ASNt2r_no_3_rvs_complex_formation | PAS_chr1-1_0203_folding [cell envelope] => ASNt2r_no_3_rvs_complex [cytoplasm] | several | - | - | -
CYSt2r_no_2_fwd_complex_formation | PAS_chr1-1_0203_folding [cell envelope] => CYSt2r_no_2_fwd_complex [cytoplasm] | several | - | - | -
CYSt2r_no_2_rvs_complex_formation | PAS_chr1-1_0203_folding [cell envelope] => CYSt2r_no_2_rvs_complex [cytoplasm] | several | - | - | -
GLNt2r_no_3_fwd_complex_formation | PAS_chr1-1_0203_folding [cell envelope] => GLNt2r_no_3_fwd_complex [cytoplasm] | several | - | - | -
GLNt2r_no_3_rvs_complex_formation | PAS_chr1-1_0203_folding [cell envelope] => GLNt2r_no_3_rvs_complex [cytoplasm] | several | - | - | -
HISt2r_no_2_fwd_complex_formation | PAS_chr1-1_0203_folding [cell envelope] => HISt2r_no_2_fwd_complex [cytoplasm] | several | - | - | -
HISt2r_no_2_rvs_complex_formation | PAS_chr1-1_0203_folding [cell envelope] => HISt2r_no_2_rvs_complex [cytoplasm] | several | - | - | -
LEUt2r_no_2_fwd_complex_formation | PAS_chr1-1_0203_folding [cell envelope] => LEUt2r_no_2_fwd_complex [cytoplasm] | several | - | - | -
LEUt2r_no_2_rvs_complex_formation | PAS_chr1-1_0203_folding [cell envelope] => LEUt2r_no_2_rvs_complex [cytoplasm] | several | - | - | -
METt2r_no_4_fwd_complex_formation | PAS_chr1-1_0203_folding [cell envelope] => METt2r_no_4_fwd_complex [cytoplasm] | several | - | - | -
METt2r_no_4_rvs_complex_formation | PAS_chr1-1_0203_folding [cell envelope] => METt2r_no_4_rvs_complex [cytoplasm] | several | - | - | -
MMETt2_no_1_fwd_complex_formation | PAS_chr1-1_0203_folding [cell envelope] => MMETt2_no_1_fwd_complex [cytoplasm] | several | - | - | -
SERt2r_no_3_fwd_complex_formation | PAS_chr1-1_0203_folding [cell envelope] => SERt2r_no_3_fwd_complex [cytoplasm] | several | - | - | -
SERt2r_no_3_rvs_complex_formation | PAS_chr1-1_0203_folding [cell envelope] => SERt2r_no_3_rvs_complex [cytoplasm] | several | - | - | -
THRt2r_no_2_fwd_complex_formation | PAS_chr1-1_0203_folding [cell envelope] => THRt2r_no_2_fwd_complex [cytoplasm] | several | - | - | -
THRt2r_no_2_rvs_complex_formation | PAS_chr1-1_0203_folding [cell envelope] => THRt2r_no_2_rvs_complex [cytoplasm] | several | - | - | -
Importing PAS_chr1-1_0212 into m | PAS_chr1-1_0212_peptide [cytoplasm] => PAS_chr1-1_0212_peptide [mitochondrion] | several | - | - | -
export PAS_chr1-1_0212 subunit from m | PAS_chr1-1_0212_subunit [mitochondrion] => PAS_chr1-1_0212_subunit [cytoplasm] | several | - | - | -
export PAS_chr1-1_0212 subunit from m | PAS_chr1-1_0212_subunit [mitochondrion] => PAS_chr1-1_0212_subunit [cytoplasm] | several | - | - | -
PAS_chr1-1_0215_Post_translation_PSTA_sec_BIP_NEFS_complex | 20 H2O [cytoplasm] + 20 ATP [cytoplasm] + PAS_chr1-1_0215_translocate_3 [cytoplasm] => 20 H+ [cytoplasm] + 20 Phosphate [cytoplasm] + 20 ADP [cytoplasm] + PAS_chr1-1_0215 [endoplasmic reticulum] | several | - | - | -
PAS_chr1-1_0215_Signal peptidase | H2O [cytoplasm] + PAS_chr1-1_0215_translocate_3 [cytoplasm] => PAS_chr1-1_0215 [endoplasmic reticulum] + PAS_chr1-1_0215_sp [endoplasmic reticulum] | several | - | - | -
PAS_chr1-1_0215_export sp to cytosol | PAS_chr1-1_0215_sp [endoplasmic reticulum] => PAS_chr1-1_0215_sp [cytoplasm] | several | - | - | -
PAS_chr1-1_0215_Survaliancecplx formation of misfoled protein_Yos9p_Hrd1p_Hrd3p | 8 Ubiquitin_for_Transfer [cytoplasm] + PAS_chr1-1_0215_misf_G5 [endoplasmic reticulum] => 8 Ubiquitin [cytoplasm] + PAS_chr1-1_0215_misf_G6 [cytoplasm] | several | - | - | -
PAS_chr1-1_0215_COPII_common_ERGLA_Sec12p_Sar1p_Sec23p_Sec24p_Erv29p COPII formation | PAS_chr1-1_0215_COP_coated [endoplasmic reticulum] => PAS_chr1-1_0215_COP_coated [cytoplasm] | several | - | - | -
PAS_chr1-1_0215_COPII_common_ERGLA_Ypt1p_Uso1p_Bet3p_Bet5p_Trs20p_Trs23p_Trs31p_Trs33p COPII fusion | H2O [cytoplasm] + GTP [cytoplasm] + PAS_chr1-1_0215_COP_coated [cytoplasm] => H+ [cytoplasm] + Phosphate [cytoplasm] + GDP [cytoplasm] + PAS_chr1-1_0215 [Golgi] | several | - | - | -
PAS chr1-1 0215 mature GLER COPI formation Arf1p Gea2p Rer1p Erd2p Cop1p Sec26p Sec27p Sec21p Ret2p Sec28p Ret3p | 2 H2O [cytoplasm] + 2 GTP [cytoplasm] + PAS_chr1-1_0215_mature [Golgi] => 2 H+ [cytoplasm] + 2 Phosphate [cytoplasm] + 2 GDP [cytoplasm] + PAS_chr1-1_0215_mature_COPI_G1 [cytoplasm] | several | - | - | -
PAS chr1-1 0215 mature GLER COPI uncoating and fission Rer1p Ret2p Cop1p Sec27p Sec21p Bet1p | PAS_chr1-1_0215_mature_COPI_G1 [cytoplasm] => PAS_chr1-1_0215_mature [endoplasmic reticulum] | several | - | - | -
PAS_chr1-1_0215_mature_GLER3_final demand | PAS_chr1-1_0215_mature [endoplasmic reticulum] => PAS_chr1-1_0215_folding [endoplasmic reticulum membrane] | several | - | - | -
MG1er_no_1_fwd_complex_formation | PAS_chr1-1_0215_folding [endoplasmic reticulum membrane] => MG1er_no_1_fwd_complex [cytoplasm] | several | - | - | -
PAS_chr1-1_0220_Post_translation_PSTA_sec_BIP_NEFS_complex | 41 H2O [cytoplasm] + 41 ATP [cytoplasm] + PAS_chr1-1_0220_translocate_3 [cytoplasm] => 41 H+ [cytoplasm] + 41 Phosphate [cytoplasm] + 41 ADP [cytoplasm] + PAS_chr1-1_0220 [endoplasmic reticulum] | several | - | - | -
PAS_chr1-1_0220_Signal peptidase | H2O [cytoplasm] + PAS_chr1-1_0220_translocate_3 [cytoplasm] => PAS_chr1-1_0220 [endoplasmic reticulum] + PAS_chr1-1_0220_sp [endoplasmic reticulum] | several | - | - | -
PAS_chr1-1_0220_export sp to cytosol | PAS_chr1-1_0220_sp [endoplasmic reticulum] => PAS_chr1-1_0220_sp [cytoplasm] | several | - | - | -
PAS_chr1-1_0220_OG_M1_M9_Survaliancecplx formation of misfoled protein_Yos9p_Hrd1p_Hrd3p | 8 Ubiquitin_for_Transfer [cytoplasm] + PAS_chr1-1_0220_OG_M1_M9_misf_G5 [endoplasmic reticulum] => 8 Ubiquitin [cytoplasm] + PAS_chr1-1_0220_OG_M1_M9_misf_G6 [cytoplasm] | several | - | - | -
PAS chr1-1 0220 OG M1 M9 ERAD sec Dsk2p Rad23p Png1p Uba1p complex | PAS_chr1-1_0220_OG_M1_M9_misf_G6 [cytoplasm] => 6 N-Acetyl-D-glucosamine 1-phosphate [cytoplasm] + 22 D-Mannose [endoplasmic reticulum] + PAS_chr1-1_0220_misfolding [cytoplasm] | several | - | - | -
PAS_chr1-1_0220_OG_M1_M8_COPII_common_ERGLA_Sec12p_Sar1p_Sec23p_Sec24p_Erv29p COPII formation | PAS_chr1-1_0220_OG_M1_M8_COP_coated [endoplasmic reticulum] => PAS_chr1-1_0220_OG_M1_M8_COP_coated [cytoplasm] | several | - | - | -
PAS_chr1-1_0220_OG_M1_M8_COPII_common_ERGLA_Ypt1p_Uso1p_bug1p_Bet3p_Bet5p_Trs20p_Trs23p_Trs31p_Trs33p COPII fusion | H2O [cytoplasm] + GTP [cytoplasm] + PAS_chr1-1_0220_OG_M1_M8_COP_coated [cytoplasm] => H+ [cytoplasm] + Phosphate [cytoplasm] + GDP [cytoplasm] + PAS_chr1-1_0220_OG_M1_M8 [Golgi] | several | - | - | -
PAS_chr1-1_0220_OG_M1_M8_GNG_G4_GOG_G1_mature_Direct vacuol transit pathway_Apl6p_Aps3p_Apm3p_Apl5p_Vam3p_Clc1p_Chc1p_Arf1p_Swa2p_Vps1p | 4 H2O [cytoplasm] + 4 GTP [cytoplasm] + PAS_chr1-1_0220_OG_M1_M8_GNG_G4_GOG_G1_mature [Golgi] => 4 H+ [cytoplasm] + 4 Phosphate [cytoplasm] + 4 GDP [cytoplasm] + PAS_chr1-1_0220_folding [vacuolar membrane] | several | - | - | -
TCHOLAabcv_no_1_fwd_complex_formation | PAS_chr1-1_0220_folding [vacuolar membrane] => TCHOLAabcv_no_1_fwd_complex [cytoplasm] | several | - | - | -
Importing PAS_chr1-1_0221 into vm | PAS_chr1-1_0221_peptide [cytoplasm] => PAS_chr1-1_0221_peptide [vacuolar membrane] | several | - | - | -
export PAS_chr1-1_0221 subunit from vm | PAS_chr1-1_0221_subunit [vacuolar membrane] => PAS_chr1-1_0221_subunit [cytoplasm] | several | - | - | -
export PAS_chr1-1_0221 subunit from vm | PAS_chr1-1_0221_subunit [vacuolar membrane] => PAS_chr1-1_0221_subunit [cytoplasm] | several | - | - | -
Importing PAS_chr1-1_0233 into m | PAS_chr1-1_0233_peptide [cytoplasm] => PAS_chr1-1_0233_peptide [mitochondrion] | several | - | - | -
export PAS_chr1-1_0233 subunit from m | PAS_chr1-1_0233_subunit [mitochondrion] => PAS_chr1-1_0233_subunit [cytoplasm] | several | - | - | -
export PAS_chr1-1_0233 subunit from m | PAS_chr1-1_0233_subunit [mitochondrion] => PAS_chr1-1_0233_subunit [cytoplasm] | several | - | - | -
Importing PAS_chr1-1_0241 into m | PAS_chr1-1_0241_peptide [cytoplasm] => PAS_chr1-1_0241_peptide [mitochondrion] | several | - | - | -
export PAS_chr1-1_0241 subunit from m | PAS_chr1-1_0241_subunit [mitochondrion] => PAS_chr1-1_0241_subunit [cytoplasm] | several | - | - | -
export PAS_chr1-1_0241 subunit from m | PAS_chr1-1_0241_subunit [mitochondrion] => PAS_chr1-1_0241_subunit [cytoplasm] | several | - | - | -
Importing PAS_chr1-1_0243 into m | PAS_chr1-1_0243_peptide [cytoplasm] => PAS_chr1-1_0243_peptide [mitochondrion] | several | - | - | -
export PAS_chr1-1_0243 subunit from m | PAS_chr1-1_0243_subunit [mitochondrion] => PAS_chr1-1_0243_subunit [cytoplasm] | several | - | - | -
export PAS_chr1-1_0243 subunit from m | PAS_chr1-1_0243_subunit [mitochondrion] => PAS_chr1-1_0243_subunit [cytoplasm] | several | - | - | -
Importing PAS_chr1-1_0259 into n | PAS_chr1-1_0259_peptide [cytoplasm] => PAS_chr1-1_0259_peptide [nucleus] | several | - | - | -
export PAS_chr1-1_0259 subunit from n | PAS_chr1-1_0259_subunit [nucleus] => PAS_chr1-1_0259_subunit [cytoplasm] | several | - | - | -
export PAS_chr1-1_0259 subunit from n | PAS_chr1-1_0259_subunit [nucleus] => PAS_chr1-1_0259_subunit [cytoplasm] | several | - | - | -
Importing PAS_chr1-1_0266 into vm | PAS_chr1-1_0266_peptide [cytoplasm] => PAS_chr1-1_0266_peptide [vacuolar membrane] | several | - | - | -
export PAS_chr1-1_0266 subunit from vm | PAS_chr1-1_0266_subunit [vacuolar membrane] => PAS_chr1-1_0266_subunit [cytoplasm] | several | - | - | -
export PAS_chr1-1_0266 subunit from vm | PAS_chr1-1_0266_subunit [vacuolar membrane] => PAS_chr1-1_0266_subunit [cytoplasm] | several | - | - | -
PAS_chr1-1_0286_Post_translation_PSTA_sec_BIP_NEFS_complex | 19 H2O [cytoplasm] + 19 ATP [cytoplasm] + PAS_chr1-1_0286_translocate_3 [cytoplasm] => 19 H+ [cytoplasm] + 19 Phosphate [cytoplasm] + 19 ADP [cytoplasm] + PAS_chr1-1_0286 [endoplasmic reticulum] | several | - | - | -

Subsystem: Transport